AGORA2 Enterococcus faecium UAA1019: Glycerophospholipid metabolism
Organism: Enterococcus faecium UAA1019
112 reactions and 21 genes.

1. 14-methyl-hexa-decanoyl-ACP[acyl-carrier-protein] transferase (AIHPDCOATA), EC 2.3.1.180
   14-methyl-hexa-decanoyl-ACP + Coenzyme A <-> acyl carrier protein + fa12coa,Anteiso-C17:0 CoA Anteisoheptadecanoyl-CoA  (cytosol)
   Genes: U9Q_RS05295 or U9Q_RS06040
   MetaNetX MNXR53361

2. 2-methylbutanoyl-CoA[acyl-carrier-protein] transferase (2MBCOATA), EC 2.3.1.180
   2-methylbutanoyl-CoA(4-) + acyl carrier protein <-> 2-methylbutanoyl-ACP,2-methylbutyryl-ACP + Coenzyme A  (cytosol)
   Genes: U9Q_RS06040 or U9Q_RS05295
   MetaNetX MNXR53357

3. 12-methyl-tetra-decanoyl-ACP[acyl-carrier-protein] transferase (AIPDCOATA), EC 2.3.1.180
   12-methyl-tetra-decanoyl-ACP + Coenzyme A <-> acyl carrier protein + fa4coa,Anteiso-C15:0 CoA Anteisopentadecanoyl-CoA  (cytosol)
   Genes: U9Q_RS06040 or U9Q_RS05295
   MetaNetX MNXR53360

4. 2-methylpropionyl-CoA[acyl-carrier-protein] transferase (IBCOATA), EC 2.3.1.180
   acyl carrier protein + isobutyryl-CoA(4-) <-> 2-methylpropionyl-ACP,isobutyryl-ACP + Coenzyme A  (cytosol)
   Genes: U9Q_RS06040 or U9Q_RS05295
   MetaNetX MNXR53359

5. 14-methyl-pentadecanoyl-ACP[acyl-carrier-protein] transferase (IHDCOATA), EC 2.3.1.180
   14-methyl-pentadecanoyl-ACP + Coenzyme A <-> acyl carrier protein + fa6coa,Iso-C16:0 CoA Isohexadecanoyl-CoA  (cytosol)
   Genes: U9Q_RS05295 or U9Q_RS06040
   MetaNetX MNXR53365

6. 15-methyl-hexa-decanoyl-ACP[acyl-carrier-protein] transferase (IHPDCOATA), EC 2.3.1.180
   15-methyl-hexa-decanoyl-ACP + Coenzyme A <-> acyl carrier protein + fa11coa, Iso-C17:0 CoA Isoheptadecanoyl-CoA  (cytosol)
   Genes: U9Q_RS06040 or U9Q_RS05295
   MetaNetX MNXR53363

7. 13-methyl-tetra-decanoyl-ACP[acyl-carrier-protein] transferase (IPDCOATA), EC 2.3.1.180
   13-methyl-tetra-decanoyl-ACP + Coenzyme A <-> acyl carrier protein + fa3coa,Iso-C15:0 CoA Isopentadecanoyl-CoA  (cytosol)
   Genes: U9Q_RS05295 or U9Q_RS06040
   MetaNetX MNXR53362

8. 12-methyl-tridecanoyl-ACP[acyl-carrier-protein] transferase (ITDCOATA), EC 2.3.1.180
   12-methyl-tridecanoyl-ACP + Coenzyme A <-> acyl carrier protein + fa1coa,Iso-C14:0 CoA Isotetradecanoyl-CoA  (cytosol)
   Genes: U9Q_RS06040 or U9Q_RS05295
   MetaNetX MNXR53364

9. 3-methylbutanoyl-CoA[acyl-carrier-protein] transferase (IVCOATA), EC 2.3.1.180
   acyl carrier protein + Isovaleryl-CoA <-> 3-methylbutanoyl-ACP,isovaleryl-ACP + Coenzyme A  (cytosol)
   Genes: U9Q_RS06040 or U9Q_RS05295
   MetaNetX MNXR53358

10. hexadecanoyl-ACP[acyl-carrier-protein] transferase (PMTCOATA), EC 2.3.1.180
   Coenzyme A + Palmitoyl-ACP (n-C16:0ACP) <-> acyl carrier protein + Palmitoyl-CoA (n-C16:0CoA)  (cytosol)
   Genes: U9Q_RS05295 or U9Q_RS06040
   MetaNetX MNXR78083

11. stearyl-ACP[acyl-carrier-protein] transferase (STCOATA), EC 2.3.1.180
   Coenzyme A + Octadecanoyl-ACP (n-C18:0ACP) <-> acyl carrier protein + Stearoyl-CoA (n-C18:0CoA)  (cytosol)
   Genes: U9Q_RS06040 or U9Q_RS05295
   MetaNetX MNXR53368

12. tetradecanoyl-ACP[acyl-carrier-protein] transferase (TDCOATA), EC 2.3.1.180
   Coenzyme A + Myristoyl-ACP (n-C14:0ACP) <-> acyl carrier protein + Tetradecanoyl-CoA (n-C14:0CoA)  (cytosol)
   Genes: U9Q_RS06040 or U9Q_RS05295
   MetaNetX MNXR53366

13. myristoyl-1-acylglycerol-3-phosphate O-acyltransferase (ACOAAGPAT140), EC 2.3.1.51
   1-tetradecanoyl-sn-glycerol 3-phosphate + Tetradecanoyl-CoA (n-C14:0CoA) -> Coenzyme A + 1,2-ditetradecanoyl-sn-glycerol 3-phosphate  (cytosol)
   Genes: U9Q_RS12865
   MetaNetX MNXR94333

14. CDP-diacylglycerol synthetase (n-C14:0) (DASYN140), EC 2.7.7.41
   CTP + proton + 1,2-ditetradecanoyl-sn-glycerol 3-phosphate -> CDP-1,2-ditetradecanoylglycerol + Diphosphate  (cytosol)
   Genes: U9Q_RS09520
   MetaNetX MNXR82152

15. Phosphatidylglycerol synthase (n-C14:0) (PGSA140), EC 2.7.8.5
   CDP-1,2-ditetradecanoylglycerol + Glycerol 3-phosphate -> CMP + proton + Phosphatidylglycerophosphate (ditetradecanoyl, n-C14:0)  (cytosol)
   Genes: U9Q_RS05470 or U9Q_RS17920
   MetaNetX MNXR69693

16. stearoyl-1-acylglycerol-3-phosphate O-acyltransferase (ACOAAGPAT180), EC 2.3.1.51
   1-octadecanoyl-sn-glycerol 3-phosphate + Stearoyl-CoA (n-C18:0CoA) -> Coenzyme A + 1,2-dioctadecanoyl-sn-glycerol 3-phosphate  (cytosol)
   Genes: U9Q_RS12865
   MetaNetX MNXR94334

17. CDP-diacylglycerol synthetase (n-C18:0) (DASYN180), EC 2.7.7.41
   CTP + proton + 1,2-dioctadecanoyl-sn-glycerol 3-phosphate -> CDP-1,2-dioctadecanoylglycerol + Diphosphate  (cytosol)
   Genes: U9Q_RS09520
   MetaNetX MNXR82154

18. Phosphatidylglycerol synthase (n-C18:0) (PGSA180), EC 2.7.8.5
   CDP-1,2-dioctadecanoylglycerol + Glycerol 3-phosphate -> CMP + proton + Phosphatidylglycerophosphate (dioctadecanoyl, n-C18:0)  (cytosol)
   Genes: U9Q_RS17920 or U9Q_RS05470
   MetaNetX MNXR69698

19. phosphatidylglycerol phosphate phosphatase (n-C18:0) (PGPP180), EC 3.1.3.27
   Water + Phosphatidylglycerophosphate (dioctadecanoyl, n-C18:0) -> Phosphatidylglycerol (dioctadecanoyl, n-C18:0) + hydrogenphosphate  (cytosol)
   MetaNetX MNXR69686

20. stearoyl-cardiolipin synthase (CLPNS180), EC 2.7.8.-
   2 Phosphatidylglycerol (dioctadecanoyl, n-C18:0) <-> cardiolipin (tetraoctadecanoyl, n-C18:0) + Glycerol  (cytosol)
   Genes: U9Q_RS10965 or U9Q_RS06660
   MetaNetX MNXR80555

21. myristoyl-cardiolipin synthase (CLPNS140), EC 2.7.8.-
   2 Phosphatidylglycerol (ditetradecanoyl, n-C14:0) <-> cardiolipin (tetratetradecanoyl, n-C14:0) + Glycerol  (cytosol)
   Genes: U9Q_RS06660 or U9Q_RS10965
   MetaNetX MNXR94338

22. palmitoyl-cardiolipin synthase (CLPNS160), EC 2.7.8.-
   2 Phosphatidylglycerol (dihexadecanoyl, n-C16:0) <-> cardiolipin (tetrahexadecanoyl, n-C16:0) + Glycerol  (cytosol)
   Genes: U9Q_RS06660 or U9Q_RS10965
   MetaNetX MNXR80553

23. anteisopentadecanoyl-cardiolipin synthase (CLPNSAI15), EC 2.7.8.-
   2 Phosphatidylglycerol (12-methyl-tetradecanoyl, anteiso-C15) <-> cardiolipin (12-methyl-tetradecanoyl, anteiso-C15) + Glycerol  (cytosol)
   Genes: U9Q_RS06660 or U9Q_RS10965
   MetaNetX MNXR80560

24. anteisoheptadecanoyl-cardiolipin synthase (CLPNSAI17), EC 2.7.8.-
   2 Phosphatidylglycerol (14-methyl-hexadecanoyl, anteiso-C17) <-> cardiolipin (14-methyl-hexadecanoyl, anteiso-C17) + Glycerol  (cytosol)
   Genes: U9Q_RS06660 or U9Q_RS10965
   MetaNetX MNXR80557

25. isotetradecanoyl-cardiolipin synthase (CLPNSI14), EC 2.7.8.-
   2 Phosphatidylglycerol (12-methyltridecanoyl, iso-C14) <-> cardiolipin (12-methyl-tridecanoyl, iso-C14) + Glycerol  (cytosol)
   Genes: U9Q_RS10965 or U9Q_RS06660
   MetaNetX MNXR80558

26. isopentadecanoyl-cardiolipin synthase (CLPNSI15), EC 2.7.8.-
   2 Phosphatidylglycerol (13-methyltetradecanoyl, iso-C15) <-> cardiolipin (13-methyl-tetradecanoyl, iso-C15) + Glycerol  (cytosol)
   Genes: U9Q_RS06660 or U9Q_RS10965
   MetaNetX MNXR80559

27. isohexadecanoyl-cardiolipin synthase (CLPNSI16), EC 2.7.8.-
   2 Phosphatidylglycerol (14-methylpentadecanoyl, iso-C16) <-> cardiolipin (14-methyl-pentadecanoyl, iso-C16) + Glycerol  (cytosol)
   Genes: U9Q_RS06660 or U9Q_RS10965
   MetaNetX MNXR80561

28. isoheptadecanoyl-cardiolipin synthase (CLPNSI17), EC 2.7.8.-
   2 Phosphatidylglycerol (15-methyl-hexadecanoyl, iso-C17) <-> cardiolipin (15-methyl-hexadecanoyl, iso-C17) + Glycerol  (cytosol)
   Genes: U9Q_RS06660 or U9Q_RS10965
   MetaNetX MNXR80556

29. Glycerol dehydrogenase (GLYCDx), EC 1.1.1.6
   Glycerol + Nicotinamide adenine dinucleotide -> glycerone + proton + Nicotinamide adenine dinucleotide - reduced  (cytosol)
   Genes: U9Q_RS08745 or U9Q_RS12140 or U9Q_RS08750
   MetaNetX MNXR69172

30. Glycerol Kinase (GLYK), EC 2.7.1.30
   ATP + Glycerol -> ADP + Glycerol 3-phosphate + proton  (cytosol)
   Genes: U9Q_RS05450
   Rhea 21647; KEGG R00847; MetaNetX MNXR100348

31. glycerol-3-phosphate acyltransferase (C12:0) (G3PAT120), EC 2.3.1.15
   Dodecanoyl-ACP (n-C12:0ACP) + Glycerol 3-phosphate -> 1-acyl-sn-glycerol 3-phosphate(2-) + acyl carrier protein  (cytosol)
   Genes: U9Q_RS07005 and U9Q_RS04310
   MetaNetX MNXR55513

32. 1-tetradecanoyl-sn-glycerol 3-phosphate O-acyltransferase (n-C12:0) (AGPAT120), EC 2.3.1.51
   1-acyl-sn-glycerol 3-phosphate(2-) + Dodecanoyl-ACP (n-C12:0ACP) -> acyl carrier protein + 1,2-didodecanoyl-sn-glycerol 3-phosphate  (cytosol)
   Genes: U9Q_RS12865
   MetaNetX MNXR68311

33. CDP-diacylglycerol synthetase (n-C12:0) (DASYN120), EC 2.7.7.41
   CTP + proton + 1,2-didodecanoyl-sn-glycerol 3-phosphate -> CDP-1,2-didodecanoylglycerol + Diphosphate  (cytosol)
   Genes: U9Q_RS09520
   MetaNetX MNXR68647

34. Phosphatidylglycerol synthase (n-C12:0) (PGSA120), EC 2.7.8.5
   CDP-1,2-didodecanoylglycerol + Glycerol 3-phosphate -> CMP + proton + Phosphatidylglycerophosphate (didodecanoyl, n-C12:0)  (cytosol)
   Genes: U9Q_RS05470 or U9Q_RS17920
   MetaNetX MNXR69692

35. glycerol-3-phosphate acyltransferase (C14:0) (G3PAT140), EC 2.3.1.15
   Glycerol 3-phosphate + Myristoyl-ACP (n-C14:0ACP) -> 1-tetradecanoyl-sn-glycerol 3-phosphate + acyl carrier protein  (cytosol)
   Genes: U9Q_RS04310 and U9Q_RS07005
   MetaNetX MNXR69065

36. 1-tetradecanoyl-sn-glycerol 3-phosphate O-acyltransferase (n-C14:0) (AGPAT140), EC 2.3.1.51
   1-tetradecanoyl-sn-glycerol 3-phosphate + Myristoyl-ACP (n-C14:0ACP) -> acyl carrier protein + 1,2-ditetradecanoyl-sn-glycerol 3-phosphate  (cytosol)
   Genes: U9Q_RS12865
   MetaNetX MNXR81582

37. glycerol-3-phosphate acyltransferase (C14:1) (G3PAT141), EC 2.3.1.15
   Glycerol 3-phosphate + cis-tetradec-7-enoyl-[acyl-carrier protein] (n-C14:1) -> 1-tetradec-7-enoyl-sn-glycerol 3-phosphate + acyl carrier protein  (cytosol)
   Genes: U9Q_RS07005 and U9Q_RS04310
   MetaNetX MNXR69066

38. 1-tetradec-7-enoyl-sn-glycerol 3-phosphate O-acyltransferase (n-C14:1) (AGPAT141), EC 2.3.1.51
   1-tetradec-7-enoyl-sn-glycerol 3-phosphate + cis-tetradec-7-enoyl-[acyl-carrier protein] (n-C14:1) -> acyl carrier protein + 1,2-ditetradec-7-enoyl-sn-glycerol 3-phosphate  (cytosol)
   Genes: U9Q_RS12865
   MetaNetX MNXR68313

39. CDP-diacylglycerol synthetase (n-C14:1) (DASYN141), EC 2.7.7.41
   CTP + proton + 1,2-ditetradec-7-enoyl-sn-glycerol 3-phosphate -> CDP-1,2-ditetradec-7-enoylglycerol + Diphosphate  (cytosol)
   Genes: U9Q_RS09520
   MetaNetX MNXR68649

40. Phosphatidylglycerol synthase (n-C14:1) (PGSA141), EC 2.7.8.5
   CDP-1,2-ditetradec-7-enoylglycerol + Glycerol 3-phosphate -> CMP + proton + Phosphatidylglycerophosphate (ditetradec-7-enoyl, n-C14:1)  (cytosol)
   Genes: U9Q_RS17920 or U9Q_RS05470
   MetaNetX MNXR69694

41. glycerol-3-phosphate acyltransferase (C16:0) (G3PAT160), EC 2.3.1.15
   Glycerol 3-phosphate + Palmitoyl-ACP (n-C16:0ACP) -> 1-hexadecanoyl-sn-glycerol 3-phosphate + acyl carrier protein  (cytosol)
   Genes: U9Q_RS04310 and U9Q_RS07005
   MetaNetX MNXR69067

42. palmitoyl-1-acylglycerol-3-phosphate O-acyltransferase (ACOAAGPAT160), EC 2.3.1.51
   1-hexadecanoyl-sn-glycerol 3-phosphate + Palmitoyl-CoA (n-C16:0CoA) -> Coenzyme A + 1,2-dihexadecanoyl-sn-glycerol 3-phosphate  (cytosol)
   Genes: U9Q_RS12865
   MetaNetX MNXR94332

43. CDP-diacylglycerol synthetase (n-C16:0) (DASYN160), EC 2.7.7.41
   CTP + proton + 1,2-dihexadecanoyl-sn-glycerol 3-phosphate -> CDP-1,2-dihexadecanoylglycerol + Diphosphate  (cytosol)
   Genes: U9Q_RS09520
   MetaNetX MNXR82153

44. Phosphatidylglycerol synthase (n-C16:0) (PGSA160), EC 2.7.8.5
   CDP-1,2-dihexadecanoylglycerol + Glycerol 3-phosphate -> CMP + proton + Phosphatidylglycerophosphate (dihexadecanoyl, n-C16:0)  (cytosol)
   Genes: U9Q_RS17920 or U9Q_RS05470
   MetaNetX MNXR69695

45. 1-hexadecanoyl-sn-glycerol 3-phosphate O-acyltransferase (n-C16:0) (AGPAT160), EC 2.3.1.51
   1-hexadecanoyl-sn-glycerol 3-phosphate + Palmitoyl-ACP (n-C16:0ACP) -> acyl carrier protein + 1,2-dihexadecanoyl-sn-glycerol 3-phosphate  (cytosol)
   Genes: U9Q_RS12865
   MetaNetX MNXR81583

46. glycerol-3-phosphate acyltransferase (C16:1) (G3PAT161), EC 2.3.1.15
   Glycerol 3-phosphate + cis-hexadec-9-enoyl-[acyl-carrier protein] (n-C16:1) -> 1-hexadec-9-enoyl-sn-glycerol 3-phosphate + acyl carrier protein  (cytosol)
   Genes: U9Q_RS07005 and U9Q_RS04310
   MetaNetX MNXR82925

47. 1-hexadec-7-enoyl-sn-glycerol 3-phosphate O-acyltransferase (n-C16:1) (AGPAT161), EC 2.3.1.51
   1-hexadec-9-enoyl-sn-glycerol 3-phosphate + cis-hexadec-9-enoyl-[acyl-carrier protein] (n-C16:1) -> acyl carrier protein + 1,2-dihexadec-9-enoyl-sn-glycerol 3-phosphate  (cytosol)
   Genes: U9Q_RS12865
   MetaNetX MNXR81585

48. CDP-diacylglycerol synthetase (n-C16:1) (DASYN161), EC 2.7.7.41
   CTP + proton + 1,2-dihexadec-9-enoyl-sn-glycerol 3-phosphate -> CDP-1,2-dihexadec-9-enoylglycerol + Diphosphate  (cytosol)
   Genes: U9Q_RS09520
   MetaNetX MNXR68652

49. Phosphatidylglycerol synthase (n-C16:1) (PGSA161), EC 2.7.8.5
   CDP-1,2-dihexadec-9-enoylglycerol + Glycerol 3-phosphate -> CMP + proton + Phosphatidylglycerophosphate (dihexadec-9-enoyl, n-C16:1)  (cytosol)
   Genes: U9Q_RS05470 or U9Q_RS17920
   MetaNetX MNXR69697

50. glycerol-3-phosphate acyltransferase (C18:0) (G3PAT180), EC 2.3.1.15
   Glycerol 3-phosphate + Octadecanoyl-ACP (n-C18:0ACP) -> 1-octadecanoyl-sn-glycerol 3-phosphate + acyl carrier protein  (cytosol)
   Genes: U9Q_RS04310 and U9Q_RS07005
   MetaNetX MNXR82926

51. 1-octadecanoyl-sn-glycerol 3-phosphate O-acyltransferase (n-C18:0) (AGPAT180), EC 2.3.1.51
   1-octadecanoyl-sn-glycerol 3-phosphate + Octadecanoyl-ACP (n-C18:0ACP) -> acyl carrier protein + 1,2-dioctadecanoyl-sn-glycerol 3-phosphate  (cytosol)
   Genes: U9Q_RS12865
   MetaNetX MNXR81586

52. glycerol-3-phosphate acyltransferase (C18:1) (G3PAT181), EC 2.3.1.15
   Glycerol 3-phosphate + cis-octadec-11-enoyl-[acyl-carrier protein] (n-C18:1) -> 1-octadec-11-enoyl-sn-glycerol 3-phosphate + acyl carrier protein  (cytosol)
   Genes: U9Q_RS07005 and U9Q_RS04310
   MetaNetX MNXR82928

53. 1-octadec-7-enoyl-sn-glycerol 3-phosphate O-acyltransferase (n-C18:1) (AGPAT181), EC 2.3.1.51
   1-octadec-11-enoyl-sn-glycerol 3-phosphate + cis-octadec-11-enoyl-[acyl-carrier protein] (n-C18:1) -> acyl carrier protein + 1,2-dioctadec-11-enoyl-sn-glycerol 3-phosphate  (cytosol)
   Genes: U9Q_RS12865
   MetaNetX MNXR81588

54. CDP-diacylglycerol synthetase (n-C18:1) (DASYN181), EC 2.7.7.41
   CTP + proton + 1,2-dioctadec-11-enoyl-sn-glycerol 3-phosphate -> CDP-1,2-dioctadec-11-enoylglycerol + Diphosphate  (cytosol)
   Genes: U9Q_RS09520
   MetaNetX MNXR68654

55. Phosphatidylglycerol synthase (n-C18:1) (PGSA181), EC 2.7.8.5
   CDP-1,2-dioctadec-11-enoylglycerol + Glycerol 3-phosphate -> CMP + proton + Phosphatidylglycerophosphate (dioctadec-11-enoyl, n-C18:1)  (cytosol)
   Genes: U9Q_RS05470 or U9Q_RS17920
   MetaNetX MNXR69699

56. anteisopentadecanoyl-glycerol-3-phosphate O-acyltransferase (G3PATAI15), EC 2.3.1.15
   fa4coa,Anteiso-C15:0 CoA Anteisopentadecanoyl-CoA + Glycerol 3-phosphate + proton -> 1-anteisopentadecanoyl-sn-glycerol 3-phosphate (12-methyl-tetradecanoyl, anteiso-C15) + Coenzyme A  (cytosol)
   Genes: U9Q_RS07005 and U9Q_RS04310
   MetaNetX MNXR28666

57. anteisopentadecanoyl-1-acylglycerol-3-phosphate O-acyltransferase (ACOAAGPATAI15), EC 2.3.1.51
   1-anteisopentadecanoyl-sn-glycerol 3-phosphate (12-methyl-tetradecanoyl, anteiso-C15) + fa4coa,Anteiso-C15:0 CoA Anteisopentadecanoyl-CoA -> Coenzyme A + proton + 1,2-dianteisopentadecanoyl-sn-glycerol 3-phosphate (12-methyl-tetradecanoyl, anteiso-C15)  (cytosol)
   Genes: U9Q_RS12865
   MetaNetX MNXR28675

58. anteisopentadecanoyl-phosphatidate cytidylyltransferase (DASYNAI15), EC 2.7.7.41
   CTP + proton + 1,2-dianteisopentadecanoyl-sn-glycerol 3-phosphate (12-methyl-tetradecanoyl, anteiso-C15) -> CDP-1,2-dianteisopentadecanoylglycerol (12-methyl-tetradecanoyl, anteiso-C15) + Diphosphate  (cytosol)
   Genes: U9Q_RS09520
   MetaNetX MNXR80505

59. anteisopentadecanoyl-CDPdiacylglycerolsn-glycerol-3-phosphate 3-phosphatidyltransferase (PGSAAI15), EC 2.7.8.5
   CDP-1,2-dianteisopentadecanoylglycerol (12-methyl-tetradecanoyl, anteiso-C15) + Glycerol 3-phosphate -> CMP + proton + Phosphatidylglycerophosphate (12-methyl-tetradecanoyl, anteiso-C15)  (cytosol)
   Genes: U9Q_RS05470 or U9Q_RS17920
   MetaNetX MNXR28720

60. anteisoheptadecanoyl-glycerol-3-phosphate O-acyltransferase (G3PATAI17), EC 2.3.1.15
   fa12coa,Anteiso-C17:0 CoA Anteisoheptadecanoyl-CoA + Glycerol 3-phosphate -> 1-anteisoheptadecanoyl-sn-glycerol 3-phosphate (14-methyl-hexadecanoyl, anteiso-C17) + Coenzyme A  (cytosol)
   Genes: U9Q_RS07005 and U9Q_RS04310
   MetaNetX MNXR28663

61. anteisoheptadecanoyl-1-acylglycerol-3-phosphate O-acyltransferase (ACOAAGPATAI17), EC 2.3.1.51
   1-anteisoheptadecanoyl-sn-glycerol 3-phosphate (14-methyl-hexadecanoyl, anteiso-C17) + fa12coa,Anteiso-C17:0 CoA Anteisoheptadecanoyl-CoA -> Coenzyme A + 1,2-dianteisoheptadecanoyl-sn-glycerol 3-phosphate (14-methyl-hexadecanoyl, anteiso-C17)  (cytosol)
   Genes: U9Q_RS12865
   MetaNetX MNXR28671

62. anteisoheptadecanoyl-phosphatidate cytidylyltransferase (DASYNAI17), EC 2.7.7.41
   CTP + proton + 1,2-dianteisoheptadecanoyl-sn-glycerol 3-phosphate (14-methyl-hexadecanoyl, anteiso-C17) -> CDP-1,2-dianteisoheptadecanoylglycerol (14-methyl-hexadecanoyl, anteiso-C17) + Diphosphate  (cytosol)
   Genes: U9Q_RS09520
   MetaNetX MNXR80502

63. anteisoheptadecanoyl-CDPdiacylglycerolsn-glycerol-3-phosphate 3-phosphatidyltransferase (PGSAAI17), EC 2.7.8.5
   CDP-1,2-dianteisoheptadecanoylglycerol (14-methyl-hexadecanoyl, anteiso-C17) + Glycerol 3-phosphate -> CMP + proton + Phosphatidylglycerophosphate (14-methyl-hexadecanoyl, anteiso-C17)  (cytosol)
   Genes: U9Q_RS05470 or U9Q_RS17920
   MetaNetX MNXR28717

64. anteisoheptadecanoyl-Phosphatidylglycerophosphate phosphohydrolase (PGPPAI17), EC 3.1.3.27
   Water + Phosphatidylglycerophosphate (14-methyl-hexadecanoyl, anteiso-C17) -> Phosphatidylglycerol (14-methyl-hexadecanoyl, anteiso-C17) + hydrogenphosphate  (cytosol)
   MetaNetX MNXR28723

65. anteisoheptadecanoyl-CDPdiacylglycerol-serine O-phosphatidyltransferase (PSSAAI17), EC 2.7.8.8
   CDP-1,2-dianteisoheptadecanoylglycerol (14-methyl-hexadecanoyl, anteiso-C17) + L-serine -> CMP + proton + Phosphatidylserine (14-methyl-hexadecanoyl, anteiso-C17)  (cytosol)
   MetaNetX MNXR28684

66. anteisoheptadecanoyl-phosphatidylserine decarboxylase (PSDAI17), EC 4.1.1.65
   proton + Phosphatidylserine (14-methyl-hexadecanoyl, anteiso-C17) -> Carbon dioxide + Phosphatidylethanolamine (14-methyl-hexadecanoyl, anteiso-C17)  (cytosol)
   MetaNetX MNXR28690

67. anteisoheptadecanoyl-phosphatidic acid phosphatase (PAAI17P), EC 3.1.3.4
   Water + 1,2-dianteisoheptadecanoyl-sn-glycerol 3-phosphate (14-methyl-hexadecanoyl, anteiso-C17) -> 1,2-Dianteisoheptadecanoyl-sn-glycerol + hydrogenphosphate  (cytosol)
   MetaNetX MNXR28696

68. anteisoheptadecanoyl-UDP-glucosyltransferase (monoglucosyl) (AIHDUDPMG)
   1,2-Dianteisoheptadecanoyl-sn-glycerol + UDPglucose <-> proton + Monoglucosyl-1,2 dianteisoheptadecanoylglycerol + UDP  (cytosol)
   MetaNetX MNXR80529

69. anteisoheptadecanoyl-UDP-glucosyltransferase (diglucosyl) (AIHDUPDG)
   Monoglucosyl-1,2 dianteisoheptadecanoylglycerol + UDPglucose <-> Diglucosyl-1,2 dianteisoheptadecanoylglycerol + proton + UDP  (cytosol)
   MetaNetX MNXR80520

70. anteisoheptadecanoyl-Diacylglycerol kinase (IAHDGK), EC 2.7.1.107
   1,2-Dianteisoheptadecanoyl-sn-glycerol + ATP -> ADP + proton + 1,2-dianteisoheptadecanoyl-sn-glycerol 3-phosphate (14-methyl-hexadecanoyl, anteiso-C17)  (cytosol)
   Genes: U9Q_RS10750
   MetaNetX MNXR28711

71. isotetradecanoyl-glycerol-3-phosphate O-acyltransferase (G3PATI14), EC 2.3.1.15
   Glycerol 3-phosphate + proton + fa1coa,Iso-C14:0 CoA Isotetradecanoyl-CoA -> 1-isotetradecanoyl-sn-glycerol 3-phosphate (12-methyl-tridecanoyl, iso-C14) + Coenzyme A  (cytosol)
   Genes: U9Q_RS07005 and U9Q_RS04310
   MetaNetX MNXR28664

72. isotetradecanoyl-1-acylglycerol-3-phosphate O-acyltransferase (ACOAAGPATI14), EC 2.3.1.51
   1-isotetradecanoyl-sn-glycerol 3-phosphate (12-methyl-tridecanoyl, iso-C14) + fa1coa,Iso-C14:0 CoA Isotetradecanoyl-CoA -> Coenzyme A + proton + 1,2-diisotetradecanoyl-sn-glycerol 3-phosphate (12-methyl-tridecanoyl, iso-C14)  (cytosol)
   Genes: U9Q_RS12865
   MetaNetX MNXR28673

73. isotetradecanoyl-phosphatidate cytidylyltransferase (DASYNI14), EC 2.7.7.41
   CTP + proton + 1,2-diisotetradecanoyl-sn-glycerol 3-phosphate (12-methyl-tridecanoyl, iso-C14) -> CDP-1,2-diisotetradecanoylglycerol (12-methyl-tridecanoyl, iso-C14) + Diphosphate  (cytosol)
   Genes: U9Q_RS09520
   MetaNetX MNXR80503

74. isotetradecanoyl-CDPdiacylglycerolsn-glycerol-3-phosphate 3-phosphatidyltransferase (PGSAI14), EC 2.7.8.5
   CDP-1,2-diisotetradecanoylglycerol (12-methyl-tridecanoyl, iso-C14) + Glycerol 3-phosphate -> CMP + proton + Phosphatidylglycerophosphate (12-methyltridecanoyl, iso-C14)  (cytosol)
   Genes: U9Q_RS17920 or U9Q_RS05470
   MetaNetX MNXR28718

75. isopentadecanoyl-glycerol-3-phosphate O-acyltransferase (G3PATI15), EC 2.3.1.15
   Glycerol 3-phosphate + proton + fa3coa,Iso-C15:0 CoA Isopentadecanoyl-CoA -> 1-isopentadecanoyl-sn-glycerol 3-phosphate (13-methyl-tetradecanoyl, iso-C15) + Coenzyme A  (cytosol)
   Genes: U9Q_RS07005 and U9Q_RS04310
   MetaNetX MNXR28665

76. isopentadecanoyl-1-acylglycerol-3-phosphate O-acyltransferase (ACOAAGPATI15), EC 2.3.1.51
   1-isopentadecanoyl-sn-glycerol 3-phosphate (13-methyl-tetradecanoyl, iso-C15) + fa3coa,Iso-C15:0 CoA Isopentadecanoyl-CoA -> Coenzyme A + proton + 1,2-diisopentadecanoyl-sn-glycerol 3-phosphate (13-methyl-tetradecanoyl, iso-C15)  (cytosol)
   Genes: U9Q_RS12865
   MetaNetX MNXR28674

77. isopentadecanoyl-phosphatidate cytidylyltransferase (DASYNI15), EC 2.7.7.41
   CTP + proton + 1,2-diisopentadecanoyl-sn-glycerol 3-phosphate (13-methyl-tetradecanoyl, iso-C15) -> CDP-1,2-diisopentadecanoylglycerol (13-methyl-tetradecanoyl, iso-C15) + Diphosphate  (cytosol)
   Genes: U9Q_RS09520
   MetaNetX MNXR80504

78. isopentadecanoyl-CDPdiacylglycerolsn-glycerol-3-phosphate 3-phosphatidyltransferase (PGSAI15), EC 2.7.8.5
   CDP-1,2-diisopentadecanoylglycerol (13-methyl-tetradecanoyl, iso-C15) + Glycerol 3-phosphate -> CMP + proton + Phosphatidylglycerophosphate (13-methyltetradecanoyl, iso-C15)  (cytosol)
   Genes: U9Q_RS05470 or U9Q_RS17920
   MetaNetX MNXR28719

79. isohexadecanoyl-glycerol-3-phosphate O-acyltransferase (G3PATI16), EC 2.3.1.15
   Glycerol 3-phosphate + proton + fa6coa,Iso-C16:0 CoA Isohexadecanoyl-CoA -> 1-isohexadecanoyl-sn-glycerol 3-phosphate (14-methyl-pentadecanoyl, iso-C16) + Coenzyme A  (cytosol)
   Genes: U9Q_RS07005 and U9Q_RS04310
   MetaNetX MNXR28667

80. isohexadecanoyl-1-acylglycerol-3-phosphate O-acyltransferase (ACOAAGPATI16), EC 2.3.1.51
   1-isohexadecanoyl-sn-glycerol 3-phosphate (14-methyl-pentadecanoyl, iso-C16) + fa6coa,Iso-C16:0 CoA Isohexadecanoyl-CoA -> Coenzyme A + proton + 1,2-diisohexadecanoyl-sn-glycerol 3-phosphate (14-methyl-pentadecanoyl, iso-C16)  (cytosol)
   Genes: U9Q_RS12865
   MetaNetX MNXR28676

81. isohexadecanoyl-phosphatidate cytidylyltransferase (DASYNI16), EC 2.7.7.41
   CTP + proton + 1,2-diisohexadecanoyl-sn-glycerol 3-phosphate (14-methyl-pentadecanoyl, iso-C16) -> CDP-1,2-diisohexadecanoylglycerol (14-methyl-pentadecanoyl, iso-C16) + Diphosphate  (cytosol)
   Genes: U9Q_RS09520
   MetaNetX MNXR80506

82. isohexadecanoyl-CDPdiacylglycerolsn-glycerol-3-phosphate 3-phosphatidyltransferase (PGSAI16), EC 2.7.8.5
   CDP-1,2-diisohexadecanoylglycerol (14-methyl-pentadecanoyl, iso-C16) + Glycerol 3-phosphate -> CMP + proton + Phosphatidylglycerophosphate (14-methylpentadecanoyl, iso-C16)  (cytosol)
   Genes: U9Q_RS17920 or U9Q_RS05470
   MetaNetX MNXR28721

83. isoheptadecanoyl-glycerol-3-phosphate O-acyltransferase (G3PATI17), EC 2.3.1.15
   Glycerol 3-phosphate + fa11coa, Iso-C17:0 CoA Isoheptadecanoyl-CoA -> 1-isoheptadecanoyl-sn-glycerol 3-phosphate (15-methyl-hexadecanoyl, iso-C17) + Coenzyme A  (cytosol)
   Genes: U9Q_RS07005 and U9Q_RS04310
   MetaNetX MNXR28662

84. isoheptadecanoyl-1-acylglycerol-3-phosphate O-acyltransferase (ACOAAGPATI17), EC 2.3.1.51
   1-isoheptadecanoyl-sn-glycerol 3-phosphate (15-methyl-hexadecanoyl, iso-C17) + fa11coa, Iso-C17:0 CoA Isoheptadecanoyl-CoA -> Coenzyme A + 1,2-diisoheptadecanoyl-sn-glycerol 3-phosphate (15-methyl-hexadecanoyl, iso-C17)  (cytosol)
   Genes: U9Q_RS12865
   MetaNetX MNXR28672

85. isoheptadecanoyl-phosphatidate cytidylyltransferase (DASYNI17), EC 2.7.7.41
   CTP + proton + 1,2-diisoheptadecanoyl-sn-glycerol 3-phosphate (15-methyl-hexadecanoyl, iso-C17) -> CDP-1,2-diisoheptadecanoylglycerol (15-methyl-hexadecanoyl, iso-C17) + Diphosphate  (cytosol)
   Genes: U9Q_RS09520
   MetaNetX MNXR80501

86. isoheptadecanoyl-CDPdiacylglycerolsn-glycerol-3-phosphate 3-phosphatidyltransferase (PGSAI17), EC 2.7.8.5
   CDP-1,2-diisoheptadecanoylglycerol (15-methyl-hexadecanoyl, iso-C17) + Glycerol 3-phosphate -> CMP + proton + Phosphatidylglycerophosphate (15-methyl-hexadecanoyl, iso-C17)  (cytosol)
   Genes: U9Q_RS05470 or U9Q_RS17920
   MetaNetX MNXR28716

87. isoheptadecanoyl-Phosphatidylglycerophosphate phosphohydrolase (PGPPI17), EC 3.1.3.27
   Water + Phosphatidylglycerophosphate (15-methyl-hexadecanoyl, iso-C17) -> Phosphatidylglycerol (15-methyl-hexadecanoyl, iso-C17) + hydrogenphosphate  (cytosol)
   MetaNetX MNXR28722

88. isoheptadecanoyl-CDPdiacylglycerol-serine O-phosphatidyltransferase (PSSAI17), EC 2.7.8.8
   CDP-1,2-diisoheptadecanoylglycerol (15-methyl-hexadecanoyl, iso-C17) + L-serine -> CMP + proton + Phosphatidylserine (15-methyl-hexadecanoyl, iso-C17)  (cytosol)
   MetaNetX MNXR28683

89. isoheptadecanoyl-phosphatidylserine decarboxylase (PSDI17), EC 4.1.1.65
   proton + Phosphatidylserine (15-methyl-hexadecanoyl, iso-C17) -> Carbon dioxide + Phosphatidylethanolamine (15-methyl-hexadecanoyl, iso-C17)  (cytosol)
   MetaNetX MNXR28689

90. isoheptadecanoyl-phosphatidic acid phosphatase (PAI17P), EC 3.1.3.4
   Water + 1,2-diisoheptadecanoyl-sn-glycerol 3-phosphate (15-methyl-hexadecanoyl, iso-C17) -> 1,2-Diisoheptadecanoyl-sn-glycerol + hydrogenphosphate  (cytosol)
   MetaNetX MNXR28695

91. isoheptadecanoyl-Diacylglycerol kinase (IHDGK), EC 2.7.1.107
   1,2-Diisoheptadecanoyl-sn-glycerol + ATP -> ADP + proton + 1,2-diisoheptadecanoyl-sn-glycerol 3-phosphate (15-methyl-hexadecanoyl, iso-C17)  (cytosol)
   Genes: U9Q_RS10750
   MetaNetX MNXR28710

92. glycerol-3-phosphate cytidylyltransferase (G3PCT), EC 2.7.7.39
   CTP + Glycerol 3-phosphate + proton -> CDPglycerol + Diphosphate  (cytosol)
   MetaNetX MNXR99874

93. Glycerol-3-Phosphate Dehydrogenase (NAD) (G3PD1), EC 1.1.1.94
   Glycerol 3-phosphate + Nicotinamide adenine dinucleotide <-> Dihydroxyacetone phosphate + proton + Nicotinamide adenine dinucleotide - reduced  (cytosol)
   Genes: U9Q_RS10895 or U9Q_RS11990
   MetaNetX MNXR2438

94. glycerol-3-phosphate dehydrogenase (NADP) (G3PD2), EC 1.1.1.94
   Glycerol 3-phosphate + Nicotinamide adenine dinucleotide phosphate -> Dihydroxyacetone phosphate + proton + Nicotinamide adenine dinucleotide phosphate - reduced  (cytosol)
   Genes: U9Q_RS11990 or U9Q_RS10895
   Rhea 11099; KEGG R00844; MetaNetX MNXR99877

95. glycerol 3 phosphate oxidase (G3PO), EC 1.1.3.21
   Glycerol 3-phosphate + O2 -> Dihydroxyacetone phosphate + Hydrogen peroxide  (cytosol)
   Genes: U9Q_RS05455
   MetaNetX MNXR14674

96. Phosphatidylserine syntase (n-C18:0) (PSSA180), EC 2.7.8.8
   CDP-1,2-dioctadecanoylglycerol + L-serine -> CMP + proton + phosphatidylserine (dioctadecanoyl, n-C18:0)  (cytosol)
   MetaNetX MNXR69817

97. Phosphatidylserine decarboxylase (n-C18:0) (PSD180), EC 4.1.1.65
   proton + phosphatidylserine (dioctadecanoyl, n-C18:0) -> Carbon dioxide + phosphatidylethanolamine (dioctadecanoyl, n-C18:0)  (cytosol)
   MetaNetX MNXR69806

98. apolipoprotein N acyl transferase (APAT), EC 2.3.1.-
   Acetyl-CoA + Water + 2,3,4,5-Tetrahydrodipicolinate <-> N Acetyl L 2 amino 6 oxopimelate + Coenzyme A  (cytosol)
   Genes: 1158547.3.479.peg
   MetaNetX MNXR7835

99. diacylglycerol kinase (n-C12:0) (DAGK120), EC 2.7.1.107
   1,2-Diacyl-sn-glycerol (didodecanoyl, n-C12:0) + ATP -> ADP + proton + 1,2-didodecanoyl-sn-glycerol 3-phosphate  (cytosol)
   Genes: U9Q_RS10750
   MetaNetX MNXR94179

100. diacylglycerol kinase (n-C14:0) (DAGK140), EC 2.7.1.107
   1,2-Diacyl-sn-glycerol (ditetradecanoyl, n-C14:0) + ATP -> ADP + proton + 1,2-ditetradecanoyl-sn-glycerol 3-phosphate  (cytosol)
   Genes: U9Q_RS10750
   MetaNetX MNXR94180

101. diacylglycerol kinase (n-C14:1) (DAGK141), EC 2.7.1.107
   1,2-Diacyl-sn-glycerol (ditetradec-7-enoyl, n-C14:1) + ATP -> ADP + proton + 1,2-ditetradec-7-enoyl-sn-glycerol 3-phosphate  (cytosol)
   Genes: U9Q_RS10750
   MetaNetX MNXR94181

102. diacylglycerol kinase (n-C16:0) (DAGK160), EC 2.7.1.107
   1,2-Diacyl-sn-glycerol (dihexadecanoyl, n-C16:0) + ATP -> ADP + proton + 1,2-dihexadecanoyl-sn-glycerol 3-phosphate  (cytosol)
   Genes: U9Q_RS10750
   MetaNetX MNXR82117

103. diacylglycerol kinase (n-C16:1) (DAGK161), EC 2.7.1.107
   1,2-Diacyl-sn-glycerol (dihexadec-9-enoyl, n-C16:1) + ATP -> ADP + proton + 1,2-dihexadec-9-enoyl-sn-glycerol 3-phosphate  (cytosol)
   Genes: U9Q_RS10750
   MetaNetX MNXR94182

104. diacylglycerol kinase (n-C18:0) (DAGK180), EC 2.7.1.107
   1,2-Diacyl-sn-glycerol (dioctadecanoyl, n-C18:0) + ATP -> ADP + proton + 1,2-dioctadecanoyl-sn-glycerol 3-phosphate  (cytosol)
   Genes: U9Q_RS10750
   MetaNetX MNXR94183

105. diacylglycerol kinase (n-C18:1) (DAGK181), EC 2.7.1.107
   1,2-Diacyl-sn-glycerol (dioctadec-11-enoyl, n-C18:1) + ATP -> ADP + proton + 1,2-dioctadec-11-enoyl-sn-glycerol 3-phosphate  (cytosol)
   Genes: U9Q_RS10750
   MetaNetX MNXR94184

106. Glycerophosphodiester Phosphodiesterase (Glycerophosphocholine) (GPDDA1), EC 3.1.4.2, 3.1.4.46
   sn-Glycero-3-phosphocholine + Water -> Choline + Glycerol 3-phosphate + proton  (cytosol)
   Genes: U9Q_RS11675 or U9Q_RS09775
   Rhea 16064; KEGG R01030; MetaNetX MNXR100410

107. Glycerophosphodiester phosphodiesterase (Glycerophosphoethanolamine) (GPDDA2), EC 3.1.4.46
   sn-Glycero-3-phosphoethanolamine + Water -> Ethanolamine + Glycerol 3-phosphate + proton  (cytosol)
   Genes: U9Q_RS09775 or U9Q_RS11675
   MetaNetX MNXR2803

108. Glycerophosphodiester phosphodiesterase (Glycerophosphoglycerol) (GPDDA4), EC 3.1.4.46
   Glycerophosphoglycerol + Water -> Glycerol 3-phosphate + Glycerol + proton  (cytosol)
   Genes: U9Q_RS09775 or U9Q_RS11675
   MetaNetX MNXR69183

109. anteisopentadecanoyl-Diacylglycerol kinase (IAPDGK), EC 2.7.1.107
   1,2-Dianteisopentadecanoyl-sn-glycerol + ATP -> ADP + proton + 1,2-dianteisopentadecanoyl-sn-glycerol 3-phosphate (12-methyl-tetradecanoyl, anteiso-C15)  (cytosol)
   Genes: U9Q_RS10750
   MetaNetX MNXR28714

110. isohexadecanoyl-Diacylglycerol kinase (IHXDGK), EC 2.7.1.107
   1,2-Diisohexadecanoyl-sn-glycerol + ATP -> ADP + proton + 1,2-diisohexadecanoyl-sn-glycerol 3-phosphate (14-methyl-pentadecanoyl, iso-C16)  (cytosol)
   Genes: U9Q_RS10750
   MetaNetX MNXR28715

111. isopentadecanoyl-Diacylglycerol kinase (IPDGK), EC 2.7.1.107
   1,2-Diisopentadecanoyl-sn-glycerol + ATP -> ADP + proton + 1,2-diisopentadecanoyl-sn-glycerol 3-phosphate (13-methyl-tetradecanoyl, iso-C15)  (cytosol)
   Genes: U9Q_RS10750
   MetaNetX MNXR28713

112. isotetradecanoyl-Diacylglycerol kinase (ITDGK), EC 2.7.1.107
   1,2-Diisotetradecanoyl-sn-glycerol + ATP -> ADP + proton + 1,2-diisotetradecanoyl-sn-glycerol 3-phosphate (12-methyl-tridecanoyl, iso-C14)  (cytosol)
   Genes: U9Q_RS10750
   MetaNetX MNXR28712